EMBL GEMs Prevotella dentalis DSM 3688: Nucleotide Salvage Pathway
Organism: Prevotella dentalis DSM 3688
98 reactions and 40 genes.
The model file names no subsystems; reactions are grouped by the subsystem or pathway that their identifiers have in BiGG, VMH, KEGG or MetaCyc, so a group may be only a fragment of its pathway.

1. 2',3'-cyclic-nucleotide phosphodiesterase (UMP) (periplasm), EC 3.1.4.16
   2',3'-Cyclic UMP + H2O => 3'-UMP + H+  (periplasm)
   Genes: WP_015298417.1

2. 3'-nucleotidase (UMP) (periplasm), EC 3.1.3.6
   3'-UMP + H2O => Phosphate + Uridine  (periplasm)
   Genes: WP_015298417.1

3. 2',3'-cyclic-nucleotide phosphodiesterase (CMP) (periplasm), EC 3.1.4.16
   2',3'-Cyclic CMP + H2O => 3'-cmp + H+  (periplasm)
   Genes: WP_015298417.1

4. 3'-nucleotidase (CMP) (periplasm), EC 3.1.3.6
   3'-cmp + H2O => Cytidine + Phosphate  (periplasm)
   Genes: WP_015298417.1

5. 2',3'-cyclic-nucleotide phosphodiesterase (AMP) (periplasm), EC 3.1.4.16
   2',3'-Cyclic AMP + H2O => 3'-AMP + H+  (periplasm)
   Genes: WP_015298417.1

6. 3'-nucleotidase (AMP) (periplasm), EC 3.1.3.6
   3'-AMP + H2O => Adenosine + Phosphate  (periplasm)
   Genes: WP_015298417.1

7. 2',3'-cyclic-nucleotide phosphodiesterase (GMP) (periplasm), EC 3.1.4.16
   2',3'-Cyclic GMP + H2O => 3'-GMP + H+  (periplasm)
   Genes: WP_015298417.1

8. 3'-nucleotidase (GMP) (periplasm), EC 3.1.3.6
   3'-GMP + H2O => Guanosine + Phosphate  (periplasm)
   Genes: WP_015298417.1

9. Adenylate kinase, EC 2.7.4.3
   AMP + ATP <=> 2 ADP  (cytosol)
   Genes: WP_005844061.1

10. Adentylate kinase (GTP), EC 2.7.4.4
   AMP + GTP <=> ADP + GDP  (cytosol)
   Genes: WP_005844061.1 or WP_005845019.1

11. Ap4A synthetase, EC 2.7.7
   2 ATP + H+ => P1,P4-Bis(5'-adenosyl) tetraphosphate + Diphosphate  (cytosol)
   Genes: WP_005846103.1

12. Ap4A hydrolase, EC 3.6.1.41
   P1,P4-Bis(5'-adenosyl) tetraphosphate + H2O => 2 ADP + 2 H+  (cytosol)
   Genes: WP_005845082.1

13. ATP amine hydrolysis (spontaneous), EC 3.5.4.18
   ATP + H+ + H2O => ITP + Ammonium  (cytosol)
   Genes: none (spontaneous)

14. Adentylate kinase (ITP)
   AMP + ITP <=> ADP + IDP  (cytosol)
   Genes: WP_005844061.1

15. Nucleoside-triphosphatase (ITP), EC 3.6.1.5
   H2O + ITP => H+ + IDP + Phosphate  (cytosol)
   Genes: WP_005843957.1

16. Nucleoside triphosphate pyrophosphorylase (itp), EC 3.6.1.8
   H2O + ITP => H+ + IMP + Diphosphate  (cytosol)
   Genes: WP_005845296.1

17. 5'-nucleotidase (IMP), EC 3.1.3.5
   H2O + IMP => Inosine + Phosphate  (cytosol)
   Genes: WP_005844042.1 or WP_005844534.1

18. Purine-nucleoside phosphorylase (Inosine), EC 2.4.2.15
   Inosine + Phosphate <=> Hypoxanthine + Alpha-D-Ribose 1-phosphate  (cytosol)
   Genes: WP_005846394.1 or WP_005846983.1

19. Hypoxanthine phosphoribosyltransferase (Hypoxanthine), EC 2.4.2.8
   Hypoxanthine + 5-Phospho-alpha-D-ribose 1-diphosphate => IMP + Diphosphate  (cytosol)
   Genes: WP_005844063.1

20. Purine-nucleoside phosphorylase (Deoxyinosine), EC 2.4.2.4
   Deoxyinosine + Phosphate <=> 2-Deoxy-D-ribose 1-phosphate + Hypoxanthine  (cytosol)
   Genes: WP_005846394.1 or WP_005846983.1

21. Deoxyuridine phosphorylase, EC 2.4.2.4
   Deoxyuridine + Phosphate <=> 2-Deoxy-D-ribose 1-phosphate + Uracil  (cytosol)
   Genes: WP_005846394.1 or WP_005846983.1

22. Purine-nucleoside phosphorylase (Deoxyadenosine), EC 2.4.2.1
   Deoxyadenosine + Phosphate <=> 2-Deoxy-D-ribose 1-phosphate + Adenine  (cytosol)
   Genes: WP_005846394.1 or WP_005846983.1

23. Purine-nucleoside phosphorylase (Deoxyguanosine), EC 2.4.2.4
   Deoxyguanosine + Phosphate <=> 2-Deoxy-D-ribose 1-phosphate + Guanine  (cytosol)
   Genes: WP_005846394.1 or WP_005846983.1

24. Guanine deaminase, EC 3.5.4.3
   Guanine + H+ + H2O => Ammonium + Xanthine  (cytosol)
   Genes: WP_005845060.1

25. Purine-nucleoside phosphorylase (Xanthosine), EC 2.4.2.1
   Phosphate + Xanthosine <=> Alpha-D-Ribose 1-phosphate + Xanthine  (cytosol)
   Genes: WP_005846394.1 or WP_005846983.1

26. Purine-nucleoside phosphorylase (Adenosine), EC 2.4.2.1
   Adenosine + Phosphate <=> Adenine + Alpha-D-Ribose 1-phosphate  (cytosol)
   Genes: WP_005846394.1 or WP_005846983.1

27. Adenine phosphoribosyltransferase, EC 2.4.2.8
   Adenine + 5-Phospho-alpha-D-ribose 1-diphosphate => AMP + Diphosphate  (cytosol)
   Genes: WP_005845472.1

28. Purine-nucleoside phosphorylase (Guanosine), EC 2.4.2.15
   Guanosine + Phosphate <=> Guanine + Alpha-D-Ribose 1-phosphate  (cytosol)
   Genes: WP_005846394.1 or WP_005846983.1

29. Guanine phosphoribosyltransferase, EC 2.4.2.8
   Guanine + 5-Phospho-alpha-D-ribose 1-diphosphate => GMP + Diphosphate  (cytosol)
   Genes: WP_005844063.1

30. Guanylate kinase (GMP:ATP), EC 2.7.4.8
   ATP + GMP <=> ADP + GDP  (cytosol)
   Genes: WP_005845019.1

31. 5'-nucleotidase (GMP), EC 3.1.3.5
   GMP + H2O => Guanosine + Phosphate  (cytosol)
   Genes: WP_005844040.1 or WP_005844042.1 or WP_005844534.1

32. Pyrimidine-nucleoside phosphorylase (uracil), EC 2.4.2.3
   Phosphate + Uridine <=> Alpha-D-Ribose 1-phosphate + Uracil  (cytosol)
   Genes: WP_005846394.1

33. Uracil phosphoribosyltransferase, EC 2.4.2.9
   5-Phospho-alpha-D-ribose 1-diphosphate + Uracil => Diphosphate + UMP  (cytosol)
   Genes: WP_015298558.1

34. 5'-nucleotidase (UMP), EC 3.1.3.5
   H2O + UMP => Phosphate + Uridine  (cytosol)
   Genes: WP_005844040.1 or WP_005844042.1 or WP_005844534.1 or WP_005846449.1

35. Uridine kinase  ATPUridine, EC 2.7.1.48
   ATP + Uridine => ADP + H+ + UMP  (cytosol)
   Genes: WP_005843939.1 or WP_005845149.1

36. UMP kinase, EC 2.7.4.4
   ATP + UMP <=> ADP + UDP  (cytosol)
   Genes: WP_005846189.1 or WP_015310361.1

37. Uridine kinase (GTP:Uridine), EC 2.7.1.48
   GTP + Uridine => GDP + H+ + UMP  (cytosol)
   Genes: WP_005843939.1 or WP_005845149.1

38. Xanthine phosphoribosyltransferase, EC 2.4.2.8
   5-Phospho-alpha-D-ribose 1-diphosphate + Xanthine => Diphosphate + Xanthosine 5'-phosphate  (cytosol)
   Genes: WP_005846420.1

39. 5'-nucleotidase (XMP), EC 3.1.3.5
   H2O + Xanthosine 5'-phosphate => Phosphate + Xanthosine  (cytosol)
   Genes: WP_005844040.1 or WP_005844042.1 or WP_005844534.1

40. Cytosine deaminase, EC 3.5.4.1
   Cytosine + H+ + H2O => Ammonium + Uracil  (cytosol)
   Genes: WP_015310359.1

41. Cytidylate kinase (CMP), EC 2.7.4.25
   ATP + CMP <=> ADP + CDP  (cytosol)
   Genes: WP_005846189.1

42. Ribonucleoside-diphosphate reductase (CDP), EC 1.17.4.1
   CDP + Reduced thioredoxin => DCDP + H2O + Oxidized thioredoxin  (cytosol)
   Genes: WP_005843846.1 or WP_005846089.1

43. Cytidylate kinase (dCMP), EC 2.7.4.25
   ATP + DCMP <=> ADP + DCDP  (cytosol)
   Genes: WP_005846189.1

44. Diguanylate cyclase
   2 GTP => 2 Diphosphate + Cyclic diguanosine monophosphate  (cytosol)
   Genes: WP_005843855.1 or WP_005845646.1 or WP_005845805.1 or WP_005847695.1

45. GTP diphosphohydrolase, EC 3.6.1.5
   GTP + 2 H2O => GMP + 2 H+ + 2 Phosphate  (cytosol)
   Genes: WP_005843629.1

46. GTP amine hydrolysis (spontaneous)
   GTP + H+ + H2O => Ammonium + XTP  (cytosol)
   Genes: none (spontaneous)

47. Nucleoside triphosphate pyrophosphorylase (xtp), EC 3.6.1.66
   H2O + XTP => H+ + Diphosphate + Xanthosine 5'-phosphate  (cytosol)
   Genes: WP_005845296.1

48. Linear diguanylate phosphodiesterase
   H2O + 5-Phosphoguanylyl(3->5)guanosine => 2 GMP + H+  (cytosol)

49. Nucleoside-diphosphate kinase (ATP:UDP), EC 2.7.4.6
   ATP + UDP <=> ADP + UTP  (cytosol)

50. Nucleoside triphosphate pyrophosphorylase (utp), EC 3.6.1.8
   H2O + UTP => H+ + Diphosphate + UMP  (cytosol)
   Genes: WP_015310499.1

51. Ribonucleoside triphosphate reductase  UTP, EC 1.17.4.2
   Reduced thioredoxin + UTP => DUTP + H2O + Oxidized thioredoxin  (cytosol)
   Genes: WP_005844929.1 or WP_044127069.1

52. DUTP diphosphatase, EC 3.6.1.23
   DUTP + H2O => DUMP + H+ + Diphosphate  (cytosol)
   Genes: WP_027952147.1

53. 5'-nucleotidase (dUMP), EC 3.1.3.89
   DUMP + H2O => Deoxyuridine + Phosphate  (cytosol)
   Genes: WP_005844040.1 or WP_005844042.1 or WP_005844534.1 or WP_005846449.1

54. Deoxyuridine kinase (ATP:Deoxyuridine), EC 2.7.1.21
   ATP + Deoxyuridine => ADP + DUMP + H+  (cytosol)
   Genes: WP_015310358.1

55. Uridylate kinase (dUMP), EC 2.7.4.9
   ATP + DUMP <=> ADP + DUDP  (cytosol)
   Genes: WP_005846189.1

56. Nicotinate-nucleotide adenylyltransferase, EC 2.7.7.18
   ATP + H+ + Nicotinate D-ribonucleotide <=> Deamino-NAD+ + Diphosphate  (cytosol)
   Genes: WP_005845021.1

57. 5'-nucleotidase (dIMP) (periplasm)
   DIMP + H2O => Deoxyinosine + Phosphate  (periplasm)
   Genes: WP_005844042.1

58. 5'-nucleotidase (dUMP), EC 3.1.3.89
   DUMP + H2O => Deoxyuridine + Phosphate  (periplasm)
   Genes: WP_005844042.1

59. 5'-nucleotidase (UMP), EC 3.1.3.5
   H2O + UMP => Phosphate + Uridine  (periplasm)
   Genes: WP_005844042.1

60. 5'-nucleotidase (dCMP), EC 3.1.3.89
   DCMP + H2O => Deoxycytidine + Phosphate  (periplasm)
   Genes: WP_005844042.1

61. 5'-nucleotidase (CMP), EC 3.1.3.91
   CMP + H2O => Cytidine + Phosphate  (cytosol)
   Genes: WP_005844040.1 or WP_005844042.1 or WP_005844534.1

62. Cytidine deaminase, EC 3.5.4.5
   Cytidine + H+ + H2O => Ammonium + Uridine  (cytosol)
   Genes: WP_005843371.1

63. ATP:cytidine 5'-phosphotransferase, EC 2.7.1.48
   ATP + Cytidine => ADP + CMP + H+  (cytosol)
   Genes: WP_005843939.1

64. Cytidine kinase (GTP), EC 2.7.1.48
   Cytidine + GTP => CMP + GDP + H+  (cytosol)
   Genes: WP_005843939.1 or WP_005845149.1

65. 5'-nucleotidase (dAMP), EC 3.1.3.89
   DAMP + H2O => Deoxyadenosine + Phosphate  (periplasm)
   Genes: WP_005844042.1

66. 5'-nucleotidase (AMP), EC 3.1.3.5
   AMP + H2O => Adenosine + Phosphate  (cytosol)
   Genes: WP_005844040.1 or WP_005844042.1 or WP_005844534.1

67. Adenosine kinase, EC 2.7.1.74
   Adenosine + ATP => ADP + AMP + H+  (cytosol)
   Genes: WP_005843265.1 or WP_005844061.1

68. 5'-nucleotidase (dGMP), EC 3.1.3.89
   DGMP + H2O => Deoxyguanosine + Phosphate  (periplasm)
   Genes: WP_005844042.1

69. Nucleoside-triphosphatase (GTP), EC 3.6.5.6
   GTP + H2O => GDP + H+ + Phosphate  (cytosol)
   Genes: WP_005843957.1

70. Nucleoside-triphosphatase (CTP), EC 3.6.1.5
   CTP + H2O => CDP + H+ + Phosphate  (cytosol)
   Genes: WP_005843957.1

71. Nucleoside triphosphate pyrophosphorylase (gtp), EC 3.6.1.8
   GTP + H2O => GMP + H+ + Diphosphate  (cytosol)
   Genes: WP_015310499.1

72. Nucleoside triphosphate pyrophosphorylase (ctp), EC 3.6.1.8
   CTP + H2O => CMP + H+ + Diphosphate  (cytosol)
   Genes: WP_015310499.1

73. Nucleoside triphosphate pyrophosphorylase (atp), EC 3.6.1.8
   ATP + H2O => AMP + H+ + Diphosphate  (cytosol)
   Genes: WP_015310499.1

74. Ribonucleoside-diphosphate reductase (ADP), EC 1.17.4.1
   ADP + Reduced thioredoxin => DADP + H2O + Oxidized thioredoxin  (cytosol)
   Genes: WP_005843846.1 or WP_005846089.1

75. Deoxyadenylate kinase, EC 2.7.4.3
   ATP + DAMP <=> ADP + DADP  (cytosol)
   Genes: WP_005844061.1 or WP_015310576.1

76. Ribonucleoside-diphosphate reductase (GDP), EC 1.17.4.1
   GDP + Reduced thioredoxin => DGDP + H2O + Oxidized thioredoxin  (cytosol)
   Genes: WP_005843846.1 or WP_005846089.1

77. Deoxyguanylate kinase (dGMP:ATP), EC 2.7.4.8
   ATP + DGMP <=> ADP + DGDP  (cytosol)
   Genes: WP_005845019.1

78. Nucleoside-diphosphate kinase (ATP:dGDP), EC 2.7.4.6
   ATP + DGDP <=> ADP + DGTP  (cytosol)

79. Nucleoside triphosphate pyrophosphorylase (dgtp), EC 3.6.1.19
   DGTP + H2O => DGMP + H+ + Diphosphate  (cytosol)
   Genes: WP_015310499.1

80. 5'-nucleotidase (dGMP), EC 3.1.3.89
   DGMP + H2O => Deoxyguanosine + Phosphate  (cytosol)
   Genes: WP_005844040.1 or WP_005844042.1 or WP_005844534.1

81. Nucleoside triphosphate tripolyhydrolase, EC 3.1.5.1
   DGTP + H2O => Deoxyguanosine + Inorganic triphosphate  (cytosol)
   Genes: WP_015298328.1

82. Ribonucleoside-diphosphate reductase (UDP), EC 1.17.4.1
   Reduced thioredoxin + UDP => DUDP + H2O + Oxidized thioredoxin  (cytosol)
   Genes: WP_005843846.1 or WP_005846089.1

83. Ribonucleoside triphosphate reductase  ATP, EC 1.17.4.2
   ATP + Reduced thioredoxin => DATP + H2O + Oxidized thioredoxin  (cytosol)
   Genes: WP_005844929.1 or WP_044127069.1

84. DATP amine hydrolysis (spontaneous)
   DATP + H+ + H2O => DITP + Ammonium  (cytosol)
   Genes: none (spontaneous)

85. Nucleoside triphosphate pyrophosphorylase (ditp), EC 3.6.1.66
   DITP + H2O => DIMP + H+ + Diphosphate  (cytosol)
   Genes: WP_005845296.1

86. 5'-nucleotidase (dIMP)
   DIMP + H2O => Deoxyinosine + Phosphate  (cytosol)
   Genes: WP_005844534.1

87. Nucleoside triphosphate pyrophosphorylase (datp), EC 3.6.1.19
   DATP + H2O => DAMP + H+ + Diphosphate  (cytosol)
   Genes: WP_015310499.1

88. 5'-nucleotidase (dAMP), EC 3.1.3.89
   DAMP + H2O => Deoxyadenosine + Phosphate  (cytosol)
   Genes: WP_005844040.1 or WP_005844042.1 or WP_005844534.1

89. Ribonucleoside triphosphate reductase  GTP, EC 1.17.4.2
   GTP + Reduced thioredoxin => DGTP + H2O + Oxidized thioredoxin  (cytosol)
   Genes: WP_005844929.1 or WP_044127069.1

90. Ribonucleoside triphosphate reductase  CTP, EC 1.17.4.2
   CTP + Reduced thioredoxin => DCTP + H2O + Oxidized thioredoxin  (cytosol)
   Genes: WP_005844929.1 or WP_044127069.1

91. Nucleoside triphosphate pyrophosphorylase (dctp), EC 3.6.1.65
   DCTP + H2O => DCMP + H+ + Diphosphate  (cytosol)
   Genes: WP_015310499.1

92. 5'-nucleotidase (dCMP), EC 3.1.3.89
   DCMP + H2O => Deoxycytidine + Phosphate  (cytosol)
   Genes: WP_005844040.1 or WP_005844042.1 or WP_005844534.1

93. Deoxycytidine deaminase, EC 3.5.4.5
   Deoxycytidine + H+ + H2O => Deoxyuridine + Ammonium  (cytosol)
   Genes: WP_005843371.1

94. DTMP kinase, EC 2.7.4.9
   ATP + DTMP <=> ADP + DTDP  (cytosol)

95. Nucleoside-diphosphate kinase (ATP:dTDP), EC 2.7.4.6
   ATP + DTDP <=> ADP + DTTP  (cytosol)

96. Nucleoside triphosphate pyrophosphorylase (dttp), EC 3.6.1.19
   DTTP + H2O => DTMP + H+ + Diphosphate  (cytosol)
   Genes: WP_015310499.1

97. 5'-nucleotidase (dTMP), EC 3.1.3.89
   DTMP + H2O => Phosphate + Thymidine  (cytosol)
   Genes: WP_005844040.1 or WP_005844042.1 or WP_005844534.1 or WP_005846449.1

98. Thymidine kinase (ATP:thymidine), EC 2.7.1.21
   ATP + Thymidine => ADP + DTMP + H+  (cytosol)
   Genes: WP_015310358.1